L-proline degradation I in Thalassiosira pseudonana
Subsystem of phaeogem Thalassiosira pseudonana, a genome-scale metabolic model of Thalassiosira pseudonana. It holds 3 reactions and 3 genes.

1. proline dehydrogenase
   L-proline + an electron-transfer quinone → an electron-transfer quinol + H+ + (S)-1-pyrroline-5-carboxylate  (cytosol)
   Genes: THAPSDRAFT_32485

2. L-glutamate 5-semialdehyde dehydratase (spontaneous)
   H+ + H2O + (S)-1-pyrroline-5-carboxylate ⇌ L-glutamate-5-semialdehyde  (cytosol)

3. L-Glutamate 5-semialdehyde:NAD+ oxidoreductase
   L-glutamate-5-semialdehyde + H2O + NAD+ → L-glutamate + NADH + 2 H+  (cytosol)
   Genes: (THAPSDRAFT_24729) or (THAPS_38066)

Genes: THAPSDRAFT_24729, THAPS_38066, THAPSDRAFT_32485